SRR22360828_bin.6 (ParkinsonLab/Chicken_microbiome): PWY-8427
Organism: an organism or community that the file does not name
25 reactions and 1 gene.

1. (3R)-3-Hydroxybutanoyl-[acyl-carrier-protein] hydro-lyase, EC 4.2.1.59, 4.2.1.58, 4.2.1.60, 4.2.1.61
   (R)-3-Hydroxybutanoyl-[acyl-carrier protein] => H2O + But-2-enoyl-[acyl-carrier protein]  (cytosol)

2. 3-hydroxyacyl-[acyl-carrier-protein] dehydratase (n-C4:0), EC 4.2.1.59, 4.2.1.58, 4.2.1.60, 4.2.1.61
   (R)-3-Hydroxyacyl-[acyl-carrier protein] <=> H2O + But-2-enoyl-[acyl-carrier protein]  (cytosol)

3. (3R)-3-Hydroxybutanoyl-[acyl-carrier-protein] hydro-lyase, EC 4.2.1.59, 4.2.1.58, 4.2.1.60, 4.2.1.61
   D-3-Hydroxyhexanoyl-[acp] <=> H2O + (2E)-Hexenoyl-[acp]  (cytosol)

4. (3R)-3-Hydroxypalmitoyl-[acyl-carrier-protein] hydro-lyase, EC 4.2.1.59, 4.2.1.58, 4.2.1.60, 4.2.1.61
   R-3-hydroxypalmitoyl-acyl-carrierprotein- <=> H2O + (2E)-Hexadecenoyl-[acp]  (cytosol)

5. (3R)-3-Hydroxybutanoyl-[acyl-carrier-protein] hydro-lyase, EC 4.2.1.59, 4.2.1.58, 4.2.1.60, 4.2.1.61
   (R)-3-Hydroxyoctanoyl-[acyl-carrier protein] => H2O + (2E)-Octenoyl-[acp]  (cytosol)

6. (3R)-3-Hydroxypalmitoyl-[acyl-carrier-protein] hydro-lyase, EC 4.2.1.59, 4.2.1.58, 4.2.1.60, 4.2.1.61
   HMA <=> H2O + (2E)-Tetradecenoyl-[acp]  (cytosol)

7. (3R)-3-Hydroxypalmitoyl-[acyl-carrier-protein]:NADP+ oxidoreductase, EC 1.1.1.100
   NADP + R-3-hydroxypalmitoyl-acyl-carrierprotein- <=> H+ + NADPH + 3-oxohexadecanoyl-acp  (cytosol)
   Genes: k141_75612_1238_495

8. (3R)-3-Hydroxyhexanoyl-[acyl-carrier-protein]:NADP+ oxidoreductase, EC 1.1.1.100
   NADP + D-3-Hydroxyhexanoyl-[acp] <=> H+ + NADPH + 3-Oxohexanoyl-[acp]  (cytosol)
   Genes: k141_75612_1238_495

9. (3R)-3-Hydroxydecanoyl-[acyl-carrier-protein]:NADP+ oxidoreductase, EC 1.1.1.100
   H+ + NADPH + 3-oxodecanoyl-acp => NADP + (R)-3-Hydroxydecanoyl-[acyl-carrier protein]  (cytosol)
   Genes: k141_75612_1238_495

10. (3R)-3-Hydroxybutanoyl-[acyl-carrier-protein] hydro-lyase, EC 4.2.1.59, 4.2.1.58, 4.2.1.60, 4.2.1.61
   (R)-3-Hydroxydecanoyl-[acyl-carrier protein] <=> H2O + (2E)-Decenoyl-[acp]  (cytosol)

11. (3R)-3-Hydroxybutanoyl-[acyl-carrier protein]:NADP+ oxidoreductase, EC 1.1.1.100
   NADP + (R)-3-Hydroxybutanoyl-[acyl-carrier protein] <=> H+ + NADPH + Acetoacetyl-ACP  (cytosol)
   Genes: k141_75612_1238_495

12. (3R)-3-Hydroxydodecanoyl-[acyl-carrier-protein]:NADP+ oxidoreductase, EC 1.1.1.100
   NADP + D-3-Hydroxydodecanoyl-[acp] <=> H+ + NADPH + 3-oxododecanoyl-acp  (cytosol)
   Genes: k141_75612_1238_495

13. (3R)-3-Hydroxyoctanoyl-[acyl-carrier-protein]:NADP+ oxidoreductase, EC 1.1.1.100
   NADP + (R)-3-Hydroxyoctanoyl-[acyl-carrier protein] <=> H+ + NADPH + 3-oxooctanoyl-acp  (cytosol)
   Genes: k141_75612_1238_495

14. (3R)-3-Hydroxytetradecanoyl-[acyl-carrier-protein]:NADP+ oxidoreductase, EC 1.1.1.100
   NADP + HMA <=> H+ + NADPH + 3-oxotetradecanoyl-acp  (cytosol)
   Genes: k141_75612_1238_495

15. (3R)-3-Hydroxypalmitoyl-[acyl-carrier protein] hydro-lyase, EC 4.2.1.59, 4.2.1.58, 4.2.1.60, 4.2.1.61
   R-3-hydroxypalmitoyl-acyl-carrierprotein- <=> H2O + 2-Hexadecenoyl-[acyl-carrier protein]  (cytosol)

16. 3-oxoacyl-[acyl-carrier-protein] reductase (n-C12:1), EC 1.1.1.100
   H+ + NADPH + 3-oxo-cis-dodec-5-enoyl-[acyl-carrier protein] <=> NADP + (R)-3-hydroxy-cis-dodec-5-enoyl-[acyl-carrier protein]  (cytosol)
   Genes: k141_75612_1238_495

17. 3-hydroxyacyl-[acyl-carrier-protein] dehydratase (n-C12:1), EC 4.2.1.59, 4.2.1.58, 4.2.1.60, 4.2.1.61
   (R)-3-hydroxy-cis-dodec-5-enoyl-[acyl-carrier protein] => H2O + trans-3-cis-5-dodecenoyl-[acyl-carrier protein]  (cytosol)

18. 3-oxoacyl-[acyl-carrier-protein] reductase (n-C14:1), EC 1.1.1.100
   H+ + NADPH + 3-oxo-cis-myristol-7-eoyl-[acyl-carrier protein] <=> NADP + (R)-3-hydroxy-cis-myristol-7-eoyl-[acyl-carrier protein]  (cytosol)
   Genes: k141_75612_1238_495

19. 3-hydroxyacyl-[acyl-carrier-protein] dehydratase (n-C14:1), EC 4.2.1.59, 4.2.1.58, 4.2.1.60, 4.2.1.61
   (R)-3-hydroxy-cis-myristol-7-eoyl-[acyl-carrier protein] => H2O + trans-3-cis-7-myristoleoyl-[acyl-carrier protein]  (cytosol)

20. 3-oxoacyl-[acyl-carrier-protein] reductase (n-C16:1), EC 1.1.1.100
   H+ + NADPH + 3-oxo-cis-palm-9-eoyl-[acyl-carrier protein] <=> NADP + (R)-3-hydroxy-cis-palm-9-eoyl-[acyl-carrier protein]  (cytosol)
   Genes: k141_75612_1238_495

21. 3-hydroxyacyl-[acyl-carrier-protein] dehydratase (n-C16:1), EC 4.2.1.59, 4.2.1.58, 4.2.1.60, 4.2.1.61
   (R)-3-hydroxy-cis-palm-9-eoyl-[acyl-carrier protein] => H2O + trans-3-cis-9-palmitoleoyl-[acyl-carrier protein]  (cytosol)

22. 3-oxoacyl-[acyl-carrier-protein] reductase (n-C18:0), EC 1.1.1.100
   H+ + NADPH + 3-Oxooctadecanoyl-[acyl-carrier protein] <=> NADP + R-3-Hydroxyoctadecanoyl-acyl-carrierprotein-  (cytosol)
   Genes: k141_75612_1238_495

23. 3-hydroxyacyl-[acyl-carrier-protein] dehydratase (n-C18:0), EC 4.2.1.59, 4.2.1.58, 4.2.1.60, 4.2.1.61
   R-3-Hydroxyoctadecanoyl-acyl-carrierprotein- => H2O + trans-octadec-2-enoyl-[acyl-carrier protein]  (cytosol)

24. 3-oxoacyl-[acyl-carrier-protein] reductase (n-C18:1), EC 1.1.1.100
   H+ + NADPH + 3-oxo-cis-vacc-11-enoyl-[acyl-carrier protein] <=> NADP + (R)-3-hydroxy-cis-vacc-11-enoyl-[acyl-carrier protein]  (cytosol)
   Genes: k141_75612_1238_495

25. 3-hydroxyacyl-[acyl-carrier-protein] dehydratase (n-C18:1), EC 4.2.1.59, 4.2.1.58, 4.2.1.60, 4.2.1.61
   (R)-3-hydroxy-cis-vacc-11-enoyl-[acyl-carrier protein] => H2O + trans-3-cis-11-vacceoyl-[acyl-carrier protein]  (cytosol)